One subsystem of AGORA 1.03 Bacteroides sp. 4_3_47FAA, a genome-scale metabolic model of Bacteroides sp. 4_3_47FAA: 10 reactions and 19 genes.

1. Alanine dehydrogenase (EC 1.4.1.1)
   L-alanine + H2O + NAD+ <-> H+ + NADH + Ammonium + pyruvate  (cytosol)
   Genes: 457394.3.peg.3210

2. Alanine Racemase, EC 5.1.1.1
   L-alanine <-> D-alanine  (cytosol)
   Genes: 457394.3.peg.2721

3. D-alanine--D-alanine ligase (EC 6.3.2.4)
   2 D-alanine + ATP -> ADP + D-Alanyl-D-alanine + H+ + phosphate  (cytosol)
   Genes: 457394.3.peg.1720

4. Argininosuccinate Lyase, EC 4.3.2.1
   N(omega)-(L-Arginino)succinate <-> L-argininium(1+) + Fumarate  (cytosol)
   Genes: 457394.3.peg.271 or 457394.3.peg.4154

5. argininosuccinate synthase, reversible
   L-aspartate(1-) + ATP + L-citrulline <-> AMP + N(omega)-(L-Arginino)succinate + H+ + Diphosphate  (cytosol)
   Genes: 457394.3.peg.1771

6. Asparagine Synthase (Glutamine-Hydrolysing), EC 6.3.5.4
   L-aspartate(1-) + ATP + L-glutamine + H2O -> AMP + L-asparagine + L-glutamate(1-) + H+ + Diphosphate  (cytosol)
   Genes: 457394.3.peg.875

7. L-Asparagine Amidohydrolase / Cyanoamino Acid Metabolism / Nitrogen Metabolism Ec:3.5.1.1 Ec:3.5.1.38
   L-asparagine + H2O -> L-aspartate(1-) + Ammonium  (cytosol)
   Genes: 457394.3.peg.3117 or 457394.3.peg.808

8. asparagine synthetase, EC 6.3.1.1, 6.3.5.4
   L-aspartate(1-) + ATP + Ammonium -> AMP + L-asparagine + H+ + Diphosphate  (cytosol)
   Genes: 457394.3.peg.761

9. L-aspartase, EC 4.3.1.1
   L-aspartate(1-) -> Fumarate + Ammonium  (cytosol)
   Genes: 457394.3.peg.1020 or 457394.3.peg.1044 or 457394.3.peg.1347 or 457394.3.peg.2389

10. Aspartate Transaminase, EC 2.6.1.1
   2-Oxoglutarate + L-aspartate(1-) <-> L-glutamate(1-) + Oxaloacetate  (cytosol)
   Genes: 457394.3.peg.1036 or 457394.3.peg.1543 or 457394.3.peg.1979 or 457394.3.peg.2407 or 457394.3.peg.857

Subsystem: Alanine and aspartate metabolism